# Cardiolipin Biosynthesis CL(20:4(5Z,8Z,11Z,14Z)/18:1(9Z)/16:1(9Z)/20:4(5Z,8Z,11Z,14Z)) (SMP0240913)

Organism: Homo sapiens
Category: Metabolite Pathway / Metabolic

## Description
Cardiolipin (CL) is an important component of the inner mitochondrial membrane where it constitutes about 20% of the total lipid composition. It is essential for the optimal function of numerous enzymes that are involved in mitochondrial energy metabolism (Wikipedia). Cardiolipin biosynthesis occurs mainly in the mitochondria, but there also exists an alternative synthesis route for CDP-diacylglycerol that takes place in the endoplasmic reticulum. This second route may supplement this pathway. All membrane-localized enzymes are coloured dark green in the image. First, dihydroxyacetone phosphate (or glycerone phosphate) from glycolysis is used by the cytosolic enzyme glycerol-3-phosphate dehydrogenase [NAD(+)] to synthesize sn-glycerol 3-phosphate. Second, the mitochondrial outer membrane enzyme glycerol-3-phosphate acyltransferase esterifies an acyl-group to the sn-1 position of sn-glycerol 3-phosphate to form 1-acyl-sn-glycerol 3-phosphate (lysophosphatidic acid or LPA). Third, the enzyme 1-acyl-sn-glycerol-3-phosphate acyltransferase converts LPA into phosphatidic acid (PA or 1,2-diacyl-sn-glycerol 3-phosphate) by esterifying an acyl-group to the sn-2 position of the glycerol backbone. PA is then transferred to the inner mitochondrial membrane to continue cardiolipin synthesis. Fourth, magnesium-dependent phosphatidate cytidylyltransferase catalyzes the conversion of PA into CDP-diacylglycerol. Fifth, CDP-diacylglycerol--glycerol-3-phosphate 3-phosphatidyltransferase synthesizes phosphatidylglycerophosphate (PGP). Sixth, phosphatidylglycerophosphatase and protein-tyrosine phosphatase dephosphorylates PGP to form phosphatidylglycerol (PG). Last, cardiolipin synthase catalyzes the synthesis of cardiolipin by transferring a phosphatidyl group from a second CDP-diacylglycerol to PG. It requires a divalent metal cation cofactor.

## Proteins
Glycerol-3-phosphate dehydrogenase [NAD(+)], cytoplasmic (GPD1, P21695); 1-Acyl-sn-glycerol-3-phosphate acyltransferase epsilon (AGPAT5, Q9NUQ2); Phosphatidate cytidylyltransferase 2 (CDS2, O95674); CDP-diacylglycerol--glycerol-3-phosphate 3-phosphatidyltransferase, mitochondrial (PGS1, Q32NB8); Phosphatidylglycerophosphatase and protein-tyrosine phosphatase 1 (PTPMT1, Q8WUK0); Cardiolipin synthase (CRLS1, Q9UJA2); Glycerol-3-phosphate acyltransferase

## Genes in the diagram
GPAM

## Metabolites
Arachidonyl-CoA; CDP-DG(16:1(9Z)/20:4(5Z,8Z,11Z,14Z)); CDP-DG(20:4(5Z,8Z,11Z,14Z)/18:1(9Z)); Coenzyme A; Cytidine monophosphate; Cytidine triphosphate; Dihydroxyacetone phosphate; Glycerol 3-phosphate; Hydrogen Ion; LysoPA(20:4(5Z,8Z,11Z,14Z)/0:0); NAD; NADH; Oleoyl-CoA; PA(20:4(5Z,8Z,11Z,14Z)/18:1(9Z)); PG(16:0/16:0); PGP(20:4(5Z,8Z,11Z,14Z)/18:1(9Z)); Phosphate; Pyrophosphate; Water

## Reactions among these elements
1. Dihydroxyacetone phosphate + NADH => Glycerol 3-phosphate + NAD; catalyst: Glycerol-3-phosphate dehydrogenase [NAD(+)], cytoplasmic (GPD1)
2. Arachidonyl-CoA + Glycerol 3-phosphate => Coenzyme A + LysoPA(20:4(5Z,8Z,11Z,14Z)/0:0); catalyst: Glycerol-3-phosphate acyltransferase (GPAM)
3. LysoPA(20:4(5Z,8Z,11Z,14Z)/0:0) + Oleoyl-CoA => PA(20:4(5Z,8Z,11Z,14Z)/18:1(9Z)) + Coenzyme A; catalyst: 1-Acyl-sn-glycerol-3-phosphate acyltransferase epsilon (AGPAT5)
4. Cytidine triphosphate + PA(20:4(5Z,8Z,11Z,14Z)/18:1(9Z)) => Pyrophosphate + CDP-DG(20:4(5Z,8Z,11Z,14Z)/18:1(9Z)); catalyst: Phosphatidate cytidylyltransferase 2 (CDS2)
5. CDP-DG(20:4(5Z,8Z,11Z,14Z)/18:1(9Z)) + Glycerol 3-phosphate => PGP(20:4(5Z,8Z,11Z,14Z)/18:1(9Z)) + Cytidine monophosphate; catalyst: CDP-diacylglycerol--glycerol-3-phosphate 3-phosphatidyltransferase, mitochondrial (PGS1)

## References
PMID 16678169, PMID 21173190, PMID 22409430, PMID 16460752, PMID 24549054, PMID 7772607, PMID 14702039, PMID 17974005